One subsystem of 69823.0 (lanl/friendlyNets), a genome-scale metabolic model of Selenomonas sputigena: 3 reactions.
The model file names no subsystems; reactions are grouped by the subsystem or pathway that their identifiers have in BiGG, VMH, KEGG or MetaCyc, so a group may be only a fragment of its pathway.

- H2O + GTP -> PPi + Formate + 2 H+ + (4R)-4-[(S)-(2-amino-4-oxo-3,4,7,8-tetrahydropteridin-6-yl)(hydroxy)methyl]-1,3,2-dioxaphospholan-2-olate 2-oxide in the cytosol. GTP cyclohydrolase IV (EC 3.5.4.39), no gene assigned.
- (4R)-4-[(S)-(2-amino-4-oxo-3,4,7,8-tetrahydropteridin-6-yl)(hydroxy)methyl]-1,3,2-dioxaphospholan-2-olate 2-oxide + H2O -> (1S,2R)-1-(2-amino-4-oxo-3,4,7,8-tetrahydropteridin-6-yl)-1,3-dihydroxypropan-2-yl phosphate + H+ in the cytosol. 7,8-dihydroneopterin 2',3'-cyclic phosphate 2'-phosphodiesterase, no gene assigned.
- H2O + (1S,2R)-1-(2-amino-4-oxo-3,4,7,8-tetrahydropteridin-6-yl)-1,3-dihydroxypropan-2-yl phosphate -> Phosphate + Dihydroneopterin in the cytosol. RXN-12358 (EC 3.6.1.-), no gene assigned.

Subsystem: 6-hydroxymethyl-dihydropterin diphosphate biosynthesis II (Methanocaldococcus)